One subsystem of modelKMX_Humantransferin (edkerk/pcSecYeastSpecies), a genome-scale metabolic model of an organism or community that the file does not name: 21470 reactions and 269 genes (part 35 of 97).
The model file names no subsystems; reactions are grouped by the subsystem or pathway that their identifiers have in BiGG, VMH, KEGG or MetaCyc, so a group may be only a fragment of its pathway.

5170. KLMA 50394 GPI G6 M9 cycle accumulation sec acc kar2p complex
   40 H2O[endoplasmic reticulum] + 40 ATP [endoplasmic reticulum] + KLMA_50394_GPI_G6_M9_misf2 [endoplasmic reticulum] -> 40 H+[endoplasmic reticulum] + 40 phosphate [endoplasmic reticulum] + 40 ADP [endoplasmic reticulum] + KLMA_50394_GPI_G6_M9_misfolding_acc [endoplasmic reticulum]

5171. KLMA 50417 ERAD misfold sec Kar2p complex
   5 H2O[endoplasmic reticulum] + 5 ATP [endoplasmic reticulum] + KLMA_50417 [endoplasmic reticulum] -> 5 H+[endoplasmic reticulum] + 5 phosphate [endoplasmic reticulum] + 5 ADP [endoplasmic reticulum] + KLMA_50417_misf [endoplasmic reticulum]

5172. KLMA 50417 cycle accumulation sec acc kar2p complex
   50 H2O[endoplasmic reticulum] + 50 ATP [endoplasmic reticulum] + KLMA_50417_misf2 [endoplasmic reticulum] -> 50 H+[endoplasmic reticulum] + 50 phosphate [endoplasmic reticulum] + 50 ADP [endoplasmic reticulum] + KLMA_50417_misfolding_acc [endoplasmic reticulum]

5173. KLMA_50417_COPII_TransM_ERGL1B_sec_Sec12p_Sar1p_Sec23p_Sec24p_Bet1p_Bos1p_complex Pre budding complex forming for soluble proteins
   H2O[endoplasmic reticulum] + GTP [endoplasmic reticulum] + KLMA_50417 [endoplasmic reticulum] -> H+[endoplasmic reticulum] + GDP [endoplasmic reticulum] + phosphate [endoplasmic reticulum] + KLMA_50417_COP_coated [endoplasmic reticulum]

5174. KLMA_50417_COPII_common_ERGLA_Sec12p_Sar1p_Sec23p_Sec24p_Erv29p COPII formation
   KLMA_50417_COP_coated [endoplasmic reticulum] -> KLMA 50417 COP coated [cytoplasm]

5175. KLMA_50417_COPII_common_ERGLA_Ypt1p_Uso1p_bug1p_Bet3p_Bet5p_Trs20p_Trs23p_Trs31p_Trs33p COPII fusion
   H2O [cytoplasm] + GTP [cytoplasm] + KLMA 50417 COP coated [cytoplasm] -> H+ [cytoplasm] + phosphate [cytoplasm] + GDP [cytoplasm] + KLMA_50417[Golgi] [Golgi]

5176. KLMA_50522_ERNG_FLI_NG_Cwh41p_complex ER Glycan trimming I
   9 H2O[endoplasmic reticulum] + KLMA_50522_G3M9 [endoplasmic reticulum] -> 9 D-glucose[endoplasmic reticulum] + KLMA_50522_G2M9 [endoplasmic reticulum]

5177. KLMA_50522_ERNG_FLII_NG_Rot2p_complex ER Glycan trimming II
   9 H2O[endoplasmic reticulum] + KLMA_50522_G2M9 [endoplasmic reticulum] -> 9 D-glucose[endoplasmic reticulum] + KLMA_50522_G1M9 [endoplasmic reticulum]

5178. KLMA_50522_ERNG_FLIII_NG_Rot2p_complex ER Glycan trimming III
   9 H2O[endoplasmic reticulum] + KLMA_50522_G1M9 [endoplasmic reticulum] -> 9 D-glucose[endoplasmic reticulum] + KLMA_50522_M9 [endoplasmic reticulum]

5179. KLMA_50522_ERNG_FLIV_NG_Mns1p_complex ER demanosylation I
   9 H2O[endoplasmic reticulum] + KLMA_50522_M9 [endoplasmic reticulum] -> 9 D-mannose [endoplasmic reticulum] + KLMA_50522_M8 [endoplasmic reticulum]

5180. KLMA_50522_M8_s_COPII_normal_ERGL1A_sec_Sec12p_Sar1p_Sec23p_Sec24p_Erv29p_Bet1p_Bos1p_complex Pre budding complex forming for soluble proteins
   H2O[endoplasmic reticulum] + GTP [endoplasmic reticulum] + KLMA_50522_M8 [endoplasmic reticulum] -> H+[endoplasmic reticulum] + GDP [endoplasmic reticulum] + phosphate [endoplasmic reticulum] + KLMA_50522_M8_COP_coated [endoplasmic reticulum]

5181. KLMA_50522_M8_COPII_common_ERGLA_Sec12p_Sar1p_Sec23p_Sec24p_Erv29p COPII formation
   KLMA_50522_M8_COP_coated [endoplasmic reticulum] -> KLMA 50522 M8 COP coated [cytoplasm]

5182. KLMA_50522_M8_COPII_common_ERGLA_Ypt1p_Uso1p_bug1p_Bet3p_Bet5p_Trs20p_Trs23p_Trs31p_Trs33p COPII fusion
   H2O [cytoplasm] + GTP [cytoplasm] + KLMA 50522 M8 COP coated [cytoplasm] -> H+ [cytoplasm] + phosphate [cytoplasm] + GDP [cytoplasm] + KLMA 50522 M8[Golgi] [Golgi]

5183. KLMA 50522 M9 ERAD misfold sec Kar2p complex
   23 H2O[endoplasmic reticulum] + 23 ATP [endoplasmic reticulum] + KLMA_50522_M9 [endoplasmic reticulum] -> 23 H+[endoplasmic reticulum] + 23 phosphate [endoplasmic reticulum] + 23 ADP [endoplasmic reticulum] + KLMA_50522_M9_misf [endoplasmic reticulum]

5184. KLMA_50522_M9_ER demanosylation_s_ERAD3A_sec_Mns1p_complex
   9 H2O[endoplasmic reticulum] + KLMA_50522_M9_misf_G1 [endoplasmic reticulum] -> 9 D-mannose [endoplasmic reticulum] + KLMA_50522_M9_misf_G2 [endoplasmic reticulum]

5185. KLMA_50522_M9_ERNG_FL_NG_Htm1p_Pdi1P complex ER demanosylation
   9 H2O[endoplasmic reticulum] + KLMA_50522_M9_misf_G2 [endoplasmic reticulum] -> 9 D-mannose [endoplasmic reticulum] + KLMA_50522_M9_misf_G3 [endoplasmic reticulum]

5186. KLMA 50522 M9 cycle accumulation sec acc kar2p complex
   230 H2O[endoplasmic reticulum] + 230 ATP [endoplasmic reticulum] + KLMA_50522_M9_misf2 [endoplasmic reticulum] -> 230 H+[endoplasmic reticulum] + 230 phosphate [endoplasmic reticulum] + 230 ADP [endoplasmic reticulum] + KLMA_50522_M9_misfolding_acc [endoplasmic reticulum]

5187. KLMA_60108_ERNG_FLI_NG_Cwh41p_complex ER Glycan trimming I
   H2O[endoplasmic reticulum] + KLMA_60108_G3M9 [endoplasmic reticulum] -> D-glucose[endoplasmic reticulum] + KLMA_60108_G2M9 [endoplasmic reticulum]

5188. KLMA_60108_ERNG_FLII_NG_Rot2p_complex ER Glycan trimming II
   H2O[endoplasmic reticulum] + KLMA_60108_G2M9 [endoplasmic reticulum] -> D-glucose[endoplasmic reticulum] + KLMA_60108_G1M9 [endoplasmic reticulum]

5189. KLMA_60108_ERNG_FLIII_NG_Rot2p_complex ER Glycan trimming III
   H2O[endoplasmic reticulum] + KLMA_60108_G1M9 [endoplasmic reticulum] -> D-glucose[endoplasmic reticulum] + KLMA_60108_M9 [endoplasmic reticulum]

5190. KLMA_60108_ERNG_FLIV_NG_Mns1p_complex ER demanosylation I
   H2O[endoplasmic reticulum] + KLMA_60108_M9 [endoplasmic reticulum] -> D-mannose [endoplasmic reticulum] + KLMA_60108_M8 [endoplasmic reticulum]

5191. KLMA_60108_M8_COPII_TransM_ERGL1B_sec_Sec12p_Sar1p_Sec23p_Sec24p_Bet1p_Bos1p_complex Pre budding complex forming for soluble proteins
   H2O[endoplasmic reticulum] + GTP [endoplasmic reticulum] + KLMA_60108_M8 [endoplasmic reticulum] -> H+[endoplasmic reticulum] + GDP [endoplasmic reticulum] + phosphate [endoplasmic reticulum] + KLMA_60108_M8_COP_coated [endoplasmic reticulum]

5192. KLMA_60108_M8_COPII_common_ERGLA_Sec12p_Sar1p_Sec23p_Sec24p_Erv29p COPII formation
   KLMA_60108_M8_COP_coated [endoplasmic reticulum] -> KLMA 60108 M8 COP coated [cytoplasm]

5193. KLMA_60108_M8_COPII_common_ERGLA_Ypt1p_Uso1p_bug1p_Bet3p_Bet5p_Trs20p_Trs23p_Trs31p_Trs33p COPII fusion
   H2O [cytoplasm] + GTP [cytoplasm] + KLMA 60108 M8 COP coated [cytoplasm] -> H+ [cytoplasm] + phosphate [cytoplasm] + GDP [cytoplasm] + KLMA 60108 M8[Golgi] [Golgi]

5194. KLMA 60108 M9 ERAD misfold sec Kar2p complex
   9 H2O[endoplasmic reticulum] + 9 ATP [endoplasmic reticulum] + KLMA_60108_M9 [endoplasmic reticulum] -> 9 H+[endoplasmic reticulum] + 9 phosphate [endoplasmic reticulum] + 9 ADP [endoplasmic reticulum] + KLMA_60108_M9_misf [endoplasmic reticulum]

5195. KLMA_60108_M9_ER demanosylation_s_ERAD3A_sec_Mns1p_complex
   H2O[endoplasmic reticulum] + KLMA_60108_M9_misf_G1 [endoplasmic reticulum] -> D-mannose [endoplasmic reticulum] + KLMA_60108_M9_misf_G2 [endoplasmic reticulum]

5196. KLMA_60108_M9_ERNG_FL_NG_Htm1p_Pdi1P complex ER demanosylation
   H2O[endoplasmic reticulum] + KLMA_60108_M9_misf_G2 [endoplasmic reticulum] -> D-mannose [endoplasmic reticulum] + KLMA_60108_M9_misf_G3 [endoplasmic reticulum]

5197. KLMA 60108 M9 cycle accumulation sec acc kar2p complex
   90 H2O[endoplasmic reticulum] + 90 ATP [endoplasmic reticulum] + KLMA_60108_M9_misf2 [endoplasmic reticulum] -> 90 H+[endoplasmic reticulum] + 90 phosphate [endoplasmic reticulum] + 90 ADP [endoplasmic reticulum] + KLMA_60108_M9_misfolding_acc [endoplasmic reticulum]

5198. KLMA 60158 ERAD misfold sec Kar2p complex
   4 H2O[endoplasmic reticulum] + 4 ATP [endoplasmic reticulum] + KLMA_60158 [endoplasmic reticulum] -> 4 H+[endoplasmic reticulum] + 4 phosphate [endoplasmic reticulum] + 4 ADP [endoplasmic reticulum] + KLMA_60158_misf [endoplasmic reticulum]

5199. KLMA 60158 cycle accumulation sec acc kar2p complex
   40 H2O[endoplasmic reticulum] + 40 ATP [endoplasmic reticulum] + KLMA_60158_misf2 [endoplasmic reticulum] -> 40 H+[endoplasmic reticulum] + 40 phosphate [endoplasmic reticulum] + 40 ADP [endoplasmic reticulum] + KLMA_60158_misfolding_acc [endoplasmic reticulum]

5200. KLMA_60158_COPII_TransM_ERGL1B_sec_Sec12p_Sar1p_Sec23p_Sec24p_Bet1p_Bos1p_complex Pre budding complex forming for soluble proteins
   H2O[endoplasmic reticulum] + GTP [endoplasmic reticulum] + KLMA_60158 [endoplasmic reticulum] -> H+[endoplasmic reticulum] + GDP [endoplasmic reticulum] + phosphate [endoplasmic reticulum] + KLMA_60158_COP_coated [endoplasmic reticulum]

5201. KLMA_60158_COPII_common_ERGLA_Sec12p_Sar1p_Sec23p_Sec24p_Erv29p COPII formation
   KLMA_60158_COP_coated [endoplasmic reticulum] -> KLMA 60158 COP coated [cytoplasm]

5202. KLMA_60158_COPII_common_ERGLA_Ypt1p_Uso1p_bug1p_Bet3p_Bet5p_Trs20p_Trs23p_Trs31p_Trs33p COPII fusion
   H2O [cytoplasm] + GTP [cytoplasm] + KLMA 60158 COP coated [cytoplasm] -> H+ [cytoplasm] + phosphate [cytoplasm] + GDP [cytoplasm] + KLMA_60158[Golgi] [Golgi]

5203. KLMA_60191_ERNG_FLI_NG_Cwh41p_complex ER Glycan trimming I
   6 H2O[endoplasmic reticulum] + KLMA_60191_G3M9 [endoplasmic reticulum] -> 6 D-glucose[endoplasmic reticulum] + KLMA_60191_G2M9 [endoplasmic reticulum]

5204. KLMA_60191_ERNG_FLII_NG_Rot2p_complex ER Glycan trimming II
   6 H2O[endoplasmic reticulum] + KLMA_60191_G2M9 [endoplasmic reticulum] -> 6 D-glucose[endoplasmic reticulum] + KLMA_60191_G1M9 [endoplasmic reticulum]

5205. KLMA_60191_ERNG_FLIII_NG_Rot2p_complex ER Glycan trimming III
   6 H2O[endoplasmic reticulum] + KLMA_60191_G1M9 [endoplasmic reticulum] -> 6 D-glucose[endoplasmic reticulum] + KLMA_60191_M9 [endoplasmic reticulum]

5206. KLMA_60191_ERNG_FLIV_NG_Mns1p_complex ER demanosylation I
   6 H2O[endoplasmic reticulum] + KLMA_60191_M9 [endoplasmic reticulum] -> 6 D-mannose [endoplasmic reticulum] + KLMA_60191_M8 [endoplasmic reticulum]

5207. KLMA_60191_M8_s_COPII_normal_ERGL1A_sec_Sec12p_Sar1p_Sec23p_Sec24p_Erv29p_Bet1p_Bos1p_complex Pre budding complex forming for soluble proteins
   H2O[endoplasmic reticulum] + GTP [endoplasmic reticulum] + KLMA_60191_M8 [endoplasmic reticulum] -> H+[endoplasmic reticulum] + GDP [endoplasmic reticulum] + phosphate [endoplasmic reticulum] + KLMA_60191_M8_COP_coated [endoplasmic reticulum]

5208. KLMA_60191_M8_COPII_common_ERGLA_Sec12p_Sar1p_Sec23p_Sec24p_Erv29p COPII formation
   KLMA_60191_M8_COP_coated [endoplasmic reticulum] -> KLMA 60191 M8 COP coated [cytoplasm]

5209. KLMA_60191_M8_COPII_common_ERGLA_Ypt1p_Uso1p_bug1p_Bet3p_Bet5p_Trs20p_Trs23p_Trs31p_Trs33p COPII fusion
   H2O [cytoplasm] + GTP [cytoplasm] + KLMA 60191 M8 COP coated [cytoplasm] -> H+ [cytoplasm] + phosphate [cytoplasm] + GDP [cytoplasm] + KLMA 60191 M8[Golgi] [Golgi]

5210. KLMA 60191 M9 ERAD misfold sec Kar2p complex
   22 H2O[endoplasmic reticulum] + 22 ATP [endoplasmic reticulum] + KLMA_60191_M9 [endoplasmic reticulum] -> 22 H+[endoplasmic reticulum] + 22 phosphate [endoplasmic reticulum] + 22 ADP [endoplasmic reticulum] + KLMA_60191_M9_misf [endoplasmic reticulum]

5211. dummyER_DSB_GPI_the luminal part of the protein is attached to a GPI anchor via a phosphoethanolaminethe luminal part of the protein is attached to a GPI anchor via a phosphoethanolamine_GPIR_complex
   0.0394632 6-O-2-O-((2-aminoethyl)phosphoryl)-alpha-D-mannosyl-(1-2)-{alpha-D-mannosyl-2-O-((2-aminoethyl)phosphoryl)-(1-2)-alpha-D-mannosyl-(1-6)-2-O-((2-aminoethyl)phosphoryl)-alpha-D-mannosyl-(1-4)-alpha-D-glucosaminyl}-O-acyl-1-phosphatidyl-1D-myo-inositol [endoplasmic reticulum] + dummyER_DSB [endoplasmic reticulum] -> 0.0394632 H2O[endoplasmic reticulum] + dummyER_DSB_GPI_G1 [endoplasmic reticulum]

5212. dummyER_DSB_GPI_removes the acyl chain from the inositol_Bst1p
   dummyER_DSB_GPI_G1 [endoplasmic reticulum] -> 0.0394632 palmitate [endoplasmic reticulum membrane] + dummyER_DSB_GPI_G2 [endoplasmic reticulum]

5213. dummyER_DSB_GPI_removal of the unsaturated acyl chain at the sn-2 position of diacylglycerol to form lyso-GPI_Per1p
   0.0394632 H2O[endoplasmic reticulum] + dummyER_DSB_GPI_G2 [endoplasmic reticulum] -> 0.0394632 oleate [endoplasmic reticulum] + dummyER_DSB_GPI_G3 [endoplasmic reticulum]

5214. KLMA_60191_M9_ER demanosylation_s_ERAD3A_sec_Mns1p_complex
   6 H2O[endoplasmic reticulum] + KLMA_60191_M9_misf_G1 [endoplasmic reticulum] -> 6 D-mannose [endoplasmic reticulum] + KLMA_60191_M9_misf_G2 [endoplasmic reticulum]

5215. KLMA_60191_M9_ERNG_FL_NG_Htm1p_Pdi1P complex ER demanosylation
   6 H2O[endoplasmic reticulum] + KLMA_60191_M9_misf_G2 [endoplasmic reticulum] -> 6 D-mannose [endoplasmic reticulum] + KLMA_60191_M9_misf_G3 [endoplasmic reticulum]

5216. KLMA 60191 M9 cycle accumulation sec acc kar2p complex
   220 H2O[endoplasmic reticulum] + 220 ATP [endoplasmic reticulum] + KLMA_60191_M9_misf2 [endoplasmic reticulum] -> 220 H+[endoplasmic reticulum] + 220 phosphate [endoplasmic reticulum] + 220 ADP [endoplasmic reticulum] + KLMA_60191_M9_misfolding_acc [endoplasmic reticulum]

5217. KLMA_60272_OG_M1_ERNG_FLI_NG_Cwh41p_complex ER Glycan trimming I
   2 H2O[endoplasmic reticulum] + KLMA_60272_OG_M1_G3M9 [endoplasmic reticulum] -> 2 D-glucose[endoplasmic reticulum] + KLMA_60272_OG_M1_G2M9 [endoplasmic reticulum]

5218. KLMA_60272_OG_M1_ERNG_FLII_NG_Rot2p_complex ER Glycan trimming II
   2 H2O[endoplasmic reticulum] + KLMA_60272_OG_M1_G2M9 [endoplasmic reticulum] -> 2 D-glucose[endoplasmic reticulum] + KLMA_60272_OG_M1_G1M9 [endoplasmic reticulum]

5219. KLMA_60272_OG_M1_ERNG_FLIII_NG_Rot2p_complex ER Glycan trimming III
   2 H2O[endoplasmic reticulum] + KLMA_60272_OG_M1_G1M9 [endoplasmic reticulum] -> 2 D-glucose[endoplasmic reticulum] + KLMA_60272_OG_M1_M9 [endoplasmic reticulum]

5220. KLMA_60272_OG_M1_ERNG_FLIV_NG_Mns1p_complex ER demanosylation I
   2 H2O[endoplasmic reticulum] + KLMA_60272_OG_M1_M9 [endoplasmic reticulum] -> 2 D-mannose [endoplasmic reticulum] + KLMA_60272_OG_M1_M8 [endoplasmic reticulum]

5221. KLMA_60272_OG_M1_M8_COPII_TransM_ERGL1B_sec_Sec12p_Sar1p_Sec23p_Sec24p_Bet1p_Bos1p_complex Pre budding complex forming for soluble proteins
   H2O[endoplasmic reticulum] + GTP [endoplasmic reticulum] + KLMA_60272_OG_M1_M8 [endoplasmic reticulum] -> H+[endoplasmic reticulum] + GDP [endoplasmic reticulum] + phosphate [endoplasmic reticulum] + KLMA_60272_OG_M1_M8_COP_coated [endoplasmic reticulum]

5222. KLMA_60272_OG_M1_M8_COPII_common_ERGLA_Sec12p_Sar1p_Sec23p_Sec24p_Erv29p COPII formation
   KLMA_60272_OG_M1_M8_COP_coated [endoplasmic reticulum] -> KLMA 60272 OG M1 M8 COP coated [cytoplasm]

5223. KLMA_60272_OG_M1_M8_COPII_common_ERGLA_Ypt1p_Uso1p_bug1p_Bet3p_Bet5p_Trs20p_Trs23p_Trs31p_Trs33p COPII fusion
   H2O [cytoplasm] + GTP [cytoplasm] + KLMA 60272 OG M1 M8 COP coated [cytoplasm] -> H+ [cytoplasm] + phosphate [cytoplasm] + GDP [cytoplasm] + KLMA 60272 OG M1 M8[Golgi] [Golgi]

5224. KLMA 60272 OG M1 M9 ERAD misfold sec Kar2p complex
   18 H2O[endoplasmic reticulum] + 18 ATP [endoplasmic reticulum] + KLMA_60272_OG_M1_M9 [endoplasmic reticulum] -> 18 H+[endoplasmic reticulum] + 18 phosphate [endoplasmic reticulum] + 18 ADP [endoplasmic reticulum] + KLMA_60272_OG_M1_M9_misf [endoplasmic reticulum]

5225. KLMA_60272_OG_M1_M9_ER demanosylation_s_ERAD3A_sec_Mns1p_complex
   2 H2O[endoplasmic reticulum] + KLMA_60272_OG_M1_M9_misf_G1 [endoplasmic reticulum] -> 2 D-mannose [endoplasmic reticulum] + KLMA_60272_OG_M1_M9_misf_G2 [endoplasmic reticulum]

5226. KLMA_60272_OG_M1_M9_ERNG_FL_NG_Htm1p_Pdi1P complex ER demanosylation
   2 H2O[endoplasmic reticulum] + KLMA_60272_OG_M1_M9_misf_G2 [endoplasmic reticulum] -> 2 D-mannose [endoplasmic reticulum] + KLMA_60272_OG_M1_M9_misf_G3 [endoplasmic reticulum]

5227. KLMA 60272 OG M1 M9 cycle accumulation sec acc kar2p complex
   180 H2O[endoplasmic reticulum] + 180 ATP [endoplasmic reticulum] + KLMA_60272_OG_M1_M9_misf2 [endoplasmic reticulum] -> 180 H+[endoplasmic reticulum] + 180 phosphate [endoplasmic reticulum] + 180 ADP [endoplasmic reticulum] + KLMA_60272_OG_M1_M9_misfolding_acc [endoplasmic reticulum]

5228. KLMA_60296_ERNG_FLI_NG_Cwh41p_complex ER Glycan trimming I
   4 H2O[endoplasmic reticulum] + KLMA_60296_G3M9 [endoplasmic reticulum] -> 4 D-glucose[endoplasmic reticulum] + KLMA_60296_G2M9 [endoplasmic reticulum]

5229. KLMA_60296_ERNG_FLII_NG_Rot2p_complex ER Glycan trimming II
   4 H2O[endoplasmic reticulum] + KLMA_60296_G2M9 [endoplasmic reticulum] -> 4 D-glucose[endoplasmic reticulum] + KLMA_60296_G1M9 [endoplasmic reticulum]

5230. KLMA_60296_ERNG_FLIII_NG_Rot2p_complex ER Glycan trimming III
   4 H2O[endoplasmic reticulum] + KLMA_60296_G1M9 [endoplasmic reticulum] -> 4 D-glucose[endoplasmic reticulum] + KLMA_60296_M9 [endoplasmic reticulum]

5231. KLMA_60296_ERNG_FLIV_NG_Mns1p_complex ER demanosylation I
   4 H2O[endoplasmic reticulum] + KLMA_60296_M9 [endoplasmic reticulum] -> 4 D-mannose [endoplasmic reticulum] + KLMA_60296_M8 [endoplasmic reticulum]

5232. KLMA_60296_M8_COPII_TransM_ERGL1B_sec_Sec12p_Sar1p_Sec23p_Sec24p_Bet1p_Bos1p_complex Pre budding complex forming for soluble proteins
   H2O[endoplasmic reticulum] + GTP [endoplasmic reticulum] + KLMA_60296_M8 [endoplasmic reticulum] -> H+[endoplasmic reticulum] + GDP [endoplasmic reticulum] + phosphate [endoplasmic reticulum] + KLMA_60296_M8_COP_coated [endoplasmic reticulum]

5233. KLMA_60296_M8_COPII_common_ERGLA_Sec12p_Sar1p_Sec23p_Sec24p_Erv29p COPII formation
   KLMA_60296_M8_COP_coated [endoplasmic reticulum] -> KLMA 60296 M8 COP coated [cytoplasm]

5234. KLMA_60296_M8_COPII_common_ERGLA_Ypt1p_Uso1p_bug1p_Bet3p_Bet5p_Trs20p_Trs23p_Trs31p_Trs33p COPII fusion
   H2O [cytoplasm] + GTP [cytoplasm] + KLMA 60296 M8 COP coated [cytoplasm] -> H+ [cytoplasm] + phosphate [cytoplasm] + GDP [cytoplasm] + KLMA 60296 M8[Golgi] [Golgi]

5235. KLMA 60296 M9 ERAD misfold sec Kar2p complex
   24 H2O[endoplasmic reticulum] + 24 ATP [endoplasmic reticulum] + KLMA_60296_M9 [endoplasmic reticulum] -> 24 H+[endoplasmic reticulum] + 24 phosphate [endoplasmic reticulum] + 24 ADP [endoplasmic reticulum] + KLMA_60296_M9_misf [endoplasmic reticulum]

5236. KLMA_60296_M9_ER demanosylation_s_ERAD3A_sec_Mns1p_complex
   4 H2O[endoplasmic reticulum] + KLMA_60296_M9_misf_G1 [endoplasmic reticulum] -> 4 D-mannose [endoplasmic reticulum] + KLMA_60296_M9_misf_G2 [endoplasmic reticulum]

5237. KLMA_60296_M9_ERNG_FL_NG_Htm1p_Pdi1P complex ER demanosylation
   4 H2O[endoplasmic reticulum] + KLMA_60296_M9_misf_G2 [endoplasmic reticulum] -> 4 D-mannose [endoplasmic reticulum] + KLMA_60296_M9_misf_G3 [endoplasmic reticulum]

5238. KLMA 60296 M9 cycle accumulation sec acc kar2p complex
   240 H2O[endoplasmic reticulum] + 240 ATP [endoplasmic reticulum] + KLMA_60296_M9_misf2 [endoplasmic reticulum] -> 240 H+[endoplasmic reticulum] + 240 phosphate [endoplasmic reticulum] + 240 ADP [endoplasmic reticulum] + KLMA_60296_M9_misfolding_acc [endoplasmic reticulum]

5239. KLMA 60372 ERAD misfold sec Kar2p complex
   23 H2O[endoplasmic reticulum] + 23 ATP [endoplasmic reticulum] + KLMA_60372 [endoplasmic reticulum] -> 23 H+[endoplasmic reticulum] + 23 phosphate [endoplasmic reticulum] + 23 ADP [endoplasmic reticulum] + KLMA_60372_misf [endoplasmic reticulum]

5240. KLMA 60372 cycle accumulation sec acc kar2p complex
   230 H2O[endoplasmic reticulum] + 230 ATP [endoplasmic reticulum] + KLMA_60372_misf2 [endoplasmic reticulum] -> 230 H+[endoplasmic reticulum] + 230 phosphate [endoplasmic reticulum] + 230 ADP [endoplasmic reticulum] + KLMA_60372_misfolding_acc [endoplasmic reticulum]

5241. KLMA_60372_s_COPII_normal_ERGL1A_sec_Sec12p_Sar1p_Sec23p_Sec24p_Erv29p_Bet1p_Bos1p_complex Pre budding complex forming for soluble proteins
   H2O[endoplasmic reticulum] + GTP [endoplasmic reticulum] + KLMA_60372 [endoplasmic reticulum] -> H+[endoplasmic reticulum] + GDP [endoplasmic reticulum] + phosphate [endoplasmic reticulum] + KLMA_60372_COP_coated [endoplasmic reticulum]

5242. KLMA_60372_COPII_common_ERGLA_Sec12p_Sar1p_Sec23p_Sec24p_Erv29p COPII formation
   KLMA_60372_COP_coated [endoplasmic reticulum] -> KLMA 60372 COP coated [cytoplasm]

5243. KLMA_60372_COPII_common_ERGLA_Ypt1p_Uso1p_bug1p_Bet3p_Bet5p_Trs20p_Trs23p_Trs31p_Trs33p COPII fusion
   H2O [cytoplasm] + GTP [cytoplasm] + KLMA 60372 COP coated [cytoplasm] -> H+ [cytoplasm] + phosphate [cytoplasm] + GDP [cytoplasm] + KLMA_60372[Golgi] [Golgi]

5244. KLMA 60380 ERAD misfold sec Kar2p complex
   5 H2O[endoplasmic reticulum] + 5 ATP [endoplasmic reticulum] + KLMA_60380 [endoplasmic reticulum] -> 5 H+[endoplasmic reticulum] + 5 phosphate [endoplasmic reticulum] + 5 ADP [endoplasmic reticulum] + KLMA_60380_misf [endoplasmic reticulum]

5245. KLMA 60380 cycle accumulation sec acc kar2p complex
   50 H2O[endoplasmic reticulum] + 50 ATP [endoplasmic reticulum] + KLMA_60380_misf2 [endoplasmic reticulum] -> 50 H+[endoplasmic reticulum] + 50 phosphate [endoplasmic reticulum] + 50 ADP [endoplasmic reticulum] + KLMA_60380_misfolding_acc [endoplasmic reticulum]

5246. KLMA_60380_s_COPII_normal_ERGL1A_sec_Sec12p_Sar1p_Sec23p_Sec24p_Erv29p_Bet1p_Bos1p_complex Pre budding complex forming for soluble proteins
   H2O[endoplasmic reticulum] + GTP [endoplasmic reticulum] + KLMA_60380 [endoplasmic reticulum] -> H+[endoplasmic reticulum] + GDP [endoplasmic reticulum] + phosphate [endoplasmic reticulum] + KLMA_60380_COP_coated [endoplasmic reticulum]

5247. KLMA_60380_COPII_common_ERGLA_Sec12p_Sar1p_Sec23p_Sec24p_Erv29p COPII formation
   KLMA_60380_COP_coated [endoplasmic reticulum] -> KLMA 60380 COP coated [cytoplasm]

5248. KLMA_60380_COPII_common_ERGLA_Ypt1p_Uso1p_bug1p_Bet3p_Bet5p_Trs20p_Trs23p_Trs31p_Trs33p COPII fusion
   H2O [cytoplasm] + GTP [cytoplasm] + KLMA 60380 COP coated [cytoplasm] -> H+ [cytoplasm] + phosphate [cytoplasm] + GDP [cytoplasm] + KLMA_60380[Golgi] [Golgi]

5249. KLMA 60505 ERAD misfold sec Kar2p complex
   5 H2O[endoplasmic reticulum] + 5 ATP [endoplasmic reticulum] + KLMA_60505 [endoplasmic reticulum] -> 5 H+[endoplasmic reticulum] + 5 phosphate [endoplasmic reticulum] + 5 ADP [endoplasmic reticulum] + KLMA_60505_misf [endoplasmic reticulum]

5250. KLMA 60505 cycle accumulation sec acc kar2p complex
   50 H2O[endoplasmic reticulum] + 50 ATP [endoplasmic reticulum] + KLMA_60505_misf2 [endoplasmic reticulum] -> 50 H+[endoplasmic reticulum] + 50 phosphate [endoplasmic reticulum] + 50 ADP [endoplasmic reticulum] + KLMA_60505_misfolding_acc [endoplasmic reticulum]

5251. KLMA_60505_s_COPII_normal_ERGL1A_sec_Sec12p_Sar1p_Sec23p_Sec24p_Erv29p_Bet1p_Bos1p_complex Pre budding complex forming for soluble proteins
   H2O[endoplasmic reticulum] + GTP [endoplasmic reticulum] + KLMA_60505 [endoplasmic reticulum] -> H+[endoplasmic reticulum] + GDP [endoplasmic reticulum] + phosphate [endoplasmic reticulum] + KLMA_60505_COP_coated [endoplasmic reticulum]

5252. KLMA_60505_COPII_common_ERGLA_Sec12p_Sar1p_Sec23p_Sec24p_Erv29p COPII formation
   KLMA_60505_COP_coated [endoplasmic reticulum] -> KLMA 60505 COP coated [cytoplasm]

5253. KLMA_60505_COPII_common_ERGLA_Ypt1p_Uso1p_bug1p_Bet3p_Bet5p_Trs20p_Trs23p_Trs31p_Trs33p COPII fusion
   H2O [cytoplasm] + GTP [cytoplasm] + KLMA 60505 COP coated [cytoplasm] -> H+ [cytoplasm] + phosphate [cytoplasm] + GDP [cytoplasm] + KLMA_60505[Golgi] [Golgi]

5254. KLMA 70031 ERAD misfold sec Kar2p complex
   6 H2O[endoplasmic reticulum] + 6 ATP [endoplasmic reticulum] + KLMA_70031 [endoplasmic reticulum] -> 6 H+[endoplasmic reticulum] + 6 phosphate [endoplasmic reticulum] + 6 ADP [endoplasmic reticulum] + KLMA_70031_misf [endoplasmic reticulum]

5255. KLMA 70031 cycle accumulation sec acc kar2p complex
   60 H2O[endoplasmic reticulum] + 60 ATP [endoplasmic reticulum] + KLMA_70031_misf2 [endoplasmic reticulum] -> 60 H+[endoplasmic reticulum] + 60 phosphate [endoplasmic reticulum] + 60 ADP [endoplasmic reticulum] + KLMA_70031_misfolding_acc [endoplasmic reticulum]

5256. KLMA_70031_COPII_TransM_ERGL1B_sec_Sec12p_Sar1p_Sec23p_Sec24p_Bet1p_Bos1p_complex Pre budding complex forming for soluble proteins
   H2O[endoplasmic reticulum] + GTP [endoplasmic reticulum] + KLMA_70031 [endoplasmic reticulum] -> H+[endoplasmic reticulum] + GDP [endoplasmic reticulum] + phosphate [endoplasmic reticulum] + KLMA_70031_COP_coated [endoplasmic reticulum]

5257. KLMA_70031_COPII_common_ERGLA_Sec12p_Sar1p_Sec23p_Sec24p_Erv29p COPII formation
   KLMA_70031_COP_coated [endoplasmic reticulum] -> KLMA 70031 COP coated [cytoplasm]

5258. KLMA_70031_COPII_common_ERGLA_Ypt1p_Uso1p_bug1p_Bet3p_Bet5p_Trs20p_Trs23p_Trs31p_Trs33p COPII fusion
   H2O [cytoplasm] + GTP [cytoplasm] + KLMA 70031 COP coated [cytoplasm] -> H+ [cytoplasm] + phosphate [cytoplasm] + GDP [cytoplasm] + KLMA_70031[Golgi] [Golgi]

5259. KLMA_70049_ERNG_FLI_NG_Cwh41p_complex ER Glycan trimming I
   H2O[endoplasmic reticulum] + KLMA_70049_G3M9 [endoplasmic reticulum] -> D-glucose[endoplasmic reticulum] + KLMA_70049_G2M9 [endoplasmic reticulum]

5260. KLMA_70049_ERNG_FLII_NG_Rot2p_complex ER Glycan trimming II
   H2O[endoplasmic reticulum] + KLMA_70049_G2M9 [endoplasmic reticulum] -> D-glucose[endoplasmic reticulum] + KLMA_70049_G1M9 [endoplasmic reticulum]

5261. KLMA_70049_ERNG_FLIII_NG_Rot2p_complex ER Glycan trimming III
   H2O[endoplasmic reticulum] + KLMA_70049_G1M9 [endoplasmic reticulum] -> D-glucose[endoplasmic reticulum] + KLMA_70049_M9 [endoplasmic reticulum]

5262. KLMA_70049_ERNG_FLIV_NG_Mns1p_complex ER demanosylation I
   H2O[endoplasmic reticulum] + KLMA_70049_M9 [endoplasmic reticulum] -> D-mannose [endoplasmic reticulum] + KLMA_70049_M8 [endoplasmic reticulum]

5263. KLMA_70049_M8_COPII_TransM_ERGL1B_sec_Sec12p_Sar1p_Sec23p_Sec24p_Bet1p_Bos1p_complex Pre budding complex forming for soluble proteins
   H2O[endoplasmic reticulum] + GTP [endoplasmic reticulum] + KLMA_70049_M8 [endoplasmic reticulum] -> H+[endoplasmic reticulum] + GDP [endoplasmic reticulum] + phosphate [endoplasmic reticulum] + KLMA_70049_M8_COP_coated [endoplasmic reticulum]

5264. KLMA_70049_M8_COPII_common_ERGLA_Sec12p_Sar1p_Sec23p_Sec24p_Erv29p COPII formation
   KLMA_70049_M8_COP_coated [endoplasmic reticulum] -> KLMA 70049 M8 COP coated [cytoplasm]

5265. KLMA_70049_M8_COPII_common_ERGLA_Ypt1p_Uso1p_bug1p_Bet3p_Bet5p_Trs20p_Trs23p_Trs31p_Trs33p COPII fusion
   H2O [cytoplasm] + GTP [cytoplasm] + KLMA 70049 M8 COP coated [cytoplasm] -> H+ [cytoplasm] + phosphate [cytoplasm] + GDP [cytoplasm] + KLMA 70049 M8[Golgi] [Golgi]

5266. KLMA 70049 M9 ERAD misfold sec Kar2p complex
   5 H2O[endoplasmic reticulum] + 5 ATP [endoplasmic reticulum] + KLMA_70049_M9 [endoplasmic reticulum] -> 5 H+[endoplasmic reticulum] + 5 phosphate [endoplasmic reticulum] + 5 ADP [endoplasmic reticulum] + KLMA_70049_M9_misf [endoplasmic reticulum]

5267. KLMA_70049_M9_ER demanosylation_s_ERAD3A_sec_Mns1p_complex
   H2O[endoplasmic reticulum] + KLMA_70049_M9_misf_G1 [endoplasmic reticulum] -> D-mannose [endoplasmic reticulum] + KLMA_70049_M9_misf_G2 [endoplasmic reticulum]

5268. KLMA_70049_M9_ERNG_FL_NG_Htm1p_Pdi1P complex ER demanosylation
   H2O[endoplasmic reticulum] + KLMA_70049_M9_misf_G2 [endoplasmic reticulum] -> D-mannose [endoplasmic reticulum] + KLMA_70049_M9_misf_G3 [endoplasmic reticulum]

5269. KLMA 70049 M9 cycle accumulation sec acc kar2p complex
   50 H2O[endoplasmic reticulum] + 50 ATP [endoplasmic reticulum] + KLMA_70049_M9_misf2 [endoplasmic reticulum] -> 50 H+[endoplasmic reticulum] + 50 phosphate [endoplasmic reticulum] + 50 ADP [endoplasmic reticulum] + KLMA_70049_M9_misfolding_acc [endoplasmic reticulum]

5270. KLMA 70091 ERAD misfold sec Kar2p complex
   5 H2O[endoplasmic reticulum] + 5 ATP [endoplasmic reticulum] + KLMA_70091 [endoplasmic reticulum] -> 5 H+[endoplasmic reticulum] + 5 phosphate [endoplasmic reticulum] + 5 ADP [endoplasmic reticulum] + KLMA_70091_misf [endoplasmic reticulum]

5271. KLMA 70091 cycle accumulation sec acc kar2p complex
   50 H2O[endoplasmic reticulum] + 50 ATP [endoplasmic reticulum] + KLMA_70091_misf2 [endoplasmic reticulum] -> 50 H+[endoplasmic reticulum] + 50 phosphate [endoplasmic reticulum] + 50 ADP [endoplasmic reticulum] + KLMA_70091_misfolding_acc [endoplasmic reticulum]

5272. KLMA_70091_COPII_TransM_ERGL1B_sec_Sec12p_Sar1p_Sec23p_Sec24p_Bet1p_Bos1p_complex Pre budding complex forming for soluble proteins
   H2O[endoplasmic reticulum] + GTP [endoplasmic reticulum] + KLMA_70091 [endoplasmic reticulum] -> H+[endoplasmic reticulum] + GDP [endoplasmic reticulum] + phosphate [endoplasmic reticulum] + KLMA_70091_COP_coated [endoplasmic reticulum]

5273. KLMA_70091_COPII_common_ERGLA_Sec12p_Sar1p_Sec23p_Sec24p_Erv29p COPII formation
   KLMA_70091_COP_coated [endoplasmic reticulum] -> KLMA 70091 COP coated [cytoplasm]

5274. KLMA_70091_COPII_common_ERGLA_Ypt1p_Uso1p_bug1p_Bet3p_Bet5p_Trs20p_Trs23p_Trs31p_Trs33p COPII fusion
   H2O [cytoplasm] + GTP [cytoplasm] + KLMA 70091 COP coated [cytoplasm] -> H+ [cytoplasm] + phosphate [cytoplasm] + GDP [cytoplasm] + KLMA_70091[Golgi] [Golgi]

5275. KLMA 70106 ERAD misfold sec Kar2p complex
   7 H2O[endoplasmic reticulum] + 7 ATP [endoplasmic reticulum] + KLMA_70106 [endoplasmic reticulum] -> 7 H+[endoplasmic reticulum] + 7 phosphate [endoplasmic reticulum] + 7 ADP [endoplasmic reticulum] + KLMA_70106_misf [endoplasmic reticulum]

5276. KLMA 70106 cycle accumulation sec acc kar2p complex
   70 H2O[endoplasmic reticulum] + 70 ATP [endoplasmic reticulum] + KLMA_70106_misf2 [endoplasmic reticulum] -> 70 H+[endoplasmic reticulum] + 70 phosphate [endoplasmic reticulum] + 70 ADP [endoplasmic reticulum] + KLMA_70106_misfolding_acc [endoplasmic reticulum]

5277. KLMA_70106_s_COPII_normal_ERGL1A_sec_Sec12p_Sar1p_Sec23p_Sec24p_Erv29p_Bet1p_Bos1p_complex Pre budding complex forming for soluble proteins
   H2O[endoplasmic reticulum] + GTP [endoplasmic reticulum] + KLMA_70106 [endoplasmic reticulum] -> H+[endoplasmic reticulum] + GDP [endoplasmic reticulum] + phosphate [endoplasmic reticulum] + KLMA_70106_COP_coated [endoplasmic reticulum]

5278. KLMA_70106_COPII_common_ERGLA_Sec12p_Sar1p_Sec23p_Sec24p_Erv29p COPII formation
   KLMA_70106_COP_coated [endoplasmic reticulum] -> KLMA 70106 COP coated [cytoplasm]

5279. KLMA_70106_COPII_common_ERGLA_Ypt1p_Uso1p_bug1p_Bet3p_Bet5p_Trs20p_Trs23p_Trs31p_Trs33p COPII fusion
   H2O [cytoplasm] + GTP [cytoplasm] + KLMA 70106 COP coated [cytoplasm] -> H+ [cytoplasm] + phosphate [cytoplasm] + GDP [cytoplasm] + KLMA_70106[Golgi] [Golgi]

5280. KLMA_70117_DSB_PDI_BIP_NEFS_complex Formation of folding complex with Kar2ATP and disulfide bond formation
   5 H2O[endoplasmic reticulum] + 5 ATP [endoplasmic reticulum] + KLMA_70117 [endoplasmic reticulum] -> 5 H+[endoplasmic reticulum] + 5 phosphate [endoplasmic reticulum] + 5 ADP [endoplasmic reticulum] + KLMA_70117_Kar2ATPcplx [endoplasmic reticulum]

5281. GDP-alpha-D-mannose transport
   GDP-alpha-D-mannose [cytoplasm] <-> GDP-alpha-D-mannose[Golgi] [Golgi]

5282. GTP transporting[c] [er]
   ADP [cytoplasm] <-> ADP [endoplasmic reticulum]

5283. r_0001_1_complex_formation
   KLMA 30105 folding [mitochondrion] -> r 0001 1 complex [cytoplasm]

5284. r_0001_2_complex_formation
   KLMA 30148 folding [mitochondrion] -> r 0001 2 complex [cytoplasm]

5285. r_0002_complex_formation
   KLMA 20278 folding [mitochondrion] + KLMA 20172 folding [mitochondrion] -> r 0002 complex [cytoplasm]

5286. r_0007_1_complex_formation
   KLMA 20673 folding [nucleus] -> r 0007 1 complex [cytoplasm]

5287. r_0007_2_complex_formation
   KLMA 50012 folding [mitochondrion] -> r 0007 2 complex [cytoplasm]

5288. r_0007_3_complex_formation
   KLMA 40404 folding [mitochondrion] -> r 0007 3 complex [cytoplasm]

5289. r_0008_1_complex_formation
   KLMA 20673 folding [nucleus] -> r 0008 1 complex [cytoplasm]

5290. r_0008_2_complex_formation
   KLMA 50012 folding [mitochondrion] -> r 0008 2 complex [cytoplasm]

5291. r_0008_3_complex_formation
   KLMA 40404 folding [mitochondrion] -> r 0008 3 complex [cytoplasm]

5292. r_0009_1_complex_formation
   KLMA 20673 folding [nucleus] -> r 0009 1 complex [cytoplasm]

5293. r_0009_2_complex_formation
   KLMA 50012 folding [mitochondrion] -> r 0009 2 complex [cytoplasm]

5294. r_0009_3_complex_formation
   KLMA 40404 folding [mitochondrion] -> r 0009 3 complex [cytoplasm]

5295. r_0010_1_complex_formation
   KLMA 20673 folding [nucleus] -> r 0010 1 complex [cytoplasm]

5296. r_0010_2_complex_formation
   KLMA 50012 folding [mitochondrion] -> r 0010 2 complex [cytoplasm]

5297. r_0010_3_complex_formation
   KLMA 40404 folding [mitochondrion] -> r 0010 3 complex [cytoplasm]

5298. r_0011_4_complex_formation
   KLMA 20158 folding [mitochondrion] -> r 0011 4 complex [cytoplasm]

5299. r_0012_4_complex_formation
   KLMA 20158 folding [mitochondrion] -> r 0012 4 complex [cytoplasm]

5300. r_0013_4_complex_formation
   KLMA 20158 folding [mitochondrion] -> r 0013 4 complex [cytoplasm]

5301. r_0013_5_complex_formation
   KLMA 20005 folding [mitochondrion] -> r 0013 5 complex [cytoplasm]

5302. r_0013_7_complex_formation
   KLMA 40624 folding [mitochondrion] -> r 0013 7 complex [cytoplasm]

5303. r_0014_4_complex_formation
   KLMA 20158 folding [mitochondrion] -> r 0014 4 complex [cytoplasm]

5304. r_0014_5_complex_formation
   KLMA 20005 folding [mitochondrion] -> r 0014 5 complex [cytoplasm]

5305. r_0014_7_complex_formation
   KLMA 40624 folding [mitochondrion] -> r 0014 7 complex [cytoplasm]

5306. r_0028_fwd_complex_formation
   KLMA 60529 folding [mitochondrion] -> r 0028 fwd complex [cytoplasm]

5307. r_0028_rvs_complex_formation
   KLMA 60529 folding [mitochondrion] -> r 0028 rvs complex [cytoplasm]

5308. r_0031_complex_formation
   KLMA 20278 folding [mitochondrion] + KLMA 20172 folding [mitochondrion] -> r 0031 complex [cytoplasm]

5309. r_0035_1_complex_formation
   KLMA 40470 folding [mitochondrion] -> r 0035 1 complex [cytoplasm]

5310. r_0036_1_complex_formation
   KLMA 40470 folding [mitochondrion] -> r 0036 1 complex [cytoplasm]

5311. r_0037_1_fwd_complex_formation
   KLMA 60167 folding [mitochondrion] -> r 0037 1 fwd complex [cytoplasm]

5312. r_0037_1_rvs_complex_formation
   KLMA 60167 folding [mitochondrion] -> r 0037 1 rvs complex [cytoplasm]

5313. r_0038_1_fwd_complex_formation
   KLMA 60167 folding [mitochondrion] -> r 0038 1 fwd complex [cytoplasm]

5314. r_0038_1_rvs_complex_formation
   KLMA 60167 folding [mitochondrion] -> r 0038 1 rvs complex [cytoplasm]

5315. r_0040_1_complex_formation
   KLMA 20105 folding [mitochondrion] -> r 0040 1 complex [cytoplasm]

5316. r_0040_2_complex_formation
   KLMA 70444 folding [mitochondrion] -> r 0040 2 complex [cytoplasm]

5317. r_0041_1_complex_formation
   KLMA 20105 folding [mitochondrion] -> r 0041 1 complex [cytoplasm]

5318. r_0041_2_complex_formation
   KLMA 70444 folding [mitochondrion] -> r 0041 2 complex [cytoplasm]

5319. r_0042_complex_formation
   KLMA 10336 folding [mitochondrion] + KLMA 20568 folding [mitochondrion] -> r 0042 complex [cytoplasm]

5320. r_0043_complex_formation
   KLMA 10336 folding [mitochondrion] + KLMA 20568 folding [mitochondrion] -> r 0043 complex [cytoplasm]

5321. r_0044_complex_formation
   KLMA 60541 folding [mitochondrion] -> r 0044 complex [cytoplasm]

5322. r_0045_1_complex_formation
   KLMA 80139 folding [mitochondrion] -> r 0045 1 complex [cytoplasm]

5323. r_0045_2_complex_formation
   KLMA 20575 folding [mitochondrion] -> r 0045 2 complex [cytoplasm]

5324. r_0046_fwd_complex_formation
   KLMA 10336 folding [mitochondrion] + KLMA 20568 folding [mitochondrion] -> r 0046 fwd complex [cytoplasm]

5325. r_0046_rvs_complex_formation
   KLMA 10336 folding [mitochondrion] + KLMA 20568 folding [mitochondrion] -> r 0046 rvs complex [cytoplasm]

5326. r_0047_fwd_complex_formation
   KLMA 80028 folding [mitochondrion] -> r 0047 fwd complex [cytoplasm]

5327. r_0047_rvs_complex_formation
   KLMA 80028 folding [mitochondrion] -> r 0047 rvs complex [cytoplasm]

5328. r_0048_1_fwd_complex_formation
   KLMA 10153 folding [mitochondrion] -> r 0048 1 fwd complex [cytoplasm]

5329. r_0048_1_rvs_complex_formation
   KLMA 10153 folding [mitochondrion] -> r 0048 1 rvs complex [cytoplasm]

5330. r_0048_2_fwd_complex_formation
   KLMA 30312 folding [mitochondrion] -> r 0048 2 fwd complex [cytoplasm]

5331. r_0048_2_rvs_complex_formation
   KLMA 30312 folding [mitochondrion] -> r 0048 2 rvs complex [cytoplasm]

5332. r_0049_1_complex_formation
   KLMA 40470 folding [mitochondrion] -> r 0049 1 complex [cytoplasm]

5333. r_0050_1_complex_formation
   KLMA 40470 folding [mitochondrion] -> r 0050 1 complex [cytoplasm]

5334. r_0051_1_fwd_complex_formation
   KLMA 10153 folding [mitochondrion] -> r 0051 1 fwd complex [cytoplasm]

5335. r_0051_1_rvs_complex_formation
   KLMA 10153 folding [mitochondrion] -> r 0051 1 rvs complex [cytoplasm]

5336. r_0051_2_fwd_complex_formation
   KLMA 30312 folding [mitochondrion] -> r 0051 2 fwd complex [cytoplasm]

5337. r_0051_2_rvs_complex_formation
   KLMA 30312 folding [mitochondrion] -> r 0051 2 rvs complex [cytoplasm]

5338. r_0054_complex_formation
   KLMA 50493 folding [mitochondrion] -> r 0054 complex [cytoplasm]

5339. r_0055_complex_formation
   KLMA 60541 folding [mitochondrion] -> r 0055 complex [cytoplasm]

5340. r_0059_fwd_complex_formation
   KLMA 80221 folding [mitochondrion] -> r 0059 fwd complex [cytoplasm]

5341. r_0059_rvs_complex_formation
   KLMA 80221 folding [mitochondrion] -> r 0059 rvs complex [cytoplasm]

5342. r_0070_1_fwd_complex_formation
   KLMA 20673 folding [nucleus] -> r 0070 1 fwd complex [cytoplasm]

5343. r_0070_1_rvs_complex_formation
   KLMA 20673 folding [nucleus] -> r 0070 1 rvs complex [cytoplasm]

5344. r_0070_2_fwd_complex_formation
   KLMA 50012 folding [mitochondrion] -> r 0070 2 fwd complex [cytoplasm]

5345. r_0070_2_rvs_complex_formation
   KLMA 50012 folding [mitochondrion] -> r 0070 2 rvs complex [cytoplasm]

5346. r_0070_3_fwd_complex_formation
   KLMA 40404 folding [mitochondrion] -> r 0070 3 fwd complex [cytoplasm]

5347. r_0070_3_rvs_complex_formation
   KLMA 40404 folding [mitochondrion] -> r 0070 3 rvs complex [cytoplasm]

5348. r_0090_1_fwd_complex_formation
   KLMA_10707_folding [endoplasmic reticulum] -> r 0090 1 fwd complex [cytoplasm]

Subsystem: Transport